Model Exported from COBRA Toolbox (duartetorreserick/Genome-scale_metabolic_reconstruction), a genome-scale metabolic model of an organism or community that the file does not name: subsystems with one or two reactions (part 3 of 3)
The model file names no subsystems; reactions are grouped by the subsystem or pathway that their identifiers have in BiGG, VMH, KEGG or MetaCyc, so a group may be only a fragment of its pathway.

uracil degradation III
- H2O + (Z)-3-ureidoacrylate peracid <=> H+ + carbamate + (Z)-3-peroxyaminoacrylate in the cytosol. (Z)-3-ureidoacrylate-peracid amidohydrolase, encoded by G_PHVUL.010G147700 [PHVUL.010G147700] or G_PHVUL.010G147800 [PHVUL.010G147800].

UREA CYCLE
- 2 ATP + ammonium + hydrogencarbonate => 2 H+ + 2 ADP + phosphate + carbamoyl phosphate in the cytosol. rxn07456 (EC 6.3.4.16), encoded by G_PHVUL.009G147600 [PHVUL.009G147600] or G_PHVUL.005G137400 [PHVUL.005G137400].

L-citrulline biosynthesis
- H2O + L-glutamine => L-glutamate + ammonium in the cytosol. L-Glutamine amidohydrolase (EC 3.5.1.2, 3.5.1.38), encoded by G_PHVUL.009G147600 [PHVUL.009G147600] or G_PHVUL.005G137400 [PHVUL.005G137400] or G_PHVUL.003G274700 [PHVUL.003G274700] or G_PHVUL.005G044500 [PHVUL.005G044500] or G_PHVUL.011G180900 [PHVUL.011G180900] or G_PHVUL.007G216100 [PHVUL.007G216100] or G_PHVUL.009G053900 [PHVUL.009G053900] or G_PHVUL.001G076400 [PHVUL.001G076400] or G_PHVUL.001G123900 [PHVUL.001G123900] or G_PHVUL.010G001900 [PHVUL.010G001900] or G_PHVUL.006G171100 [PHVUL.006G171100] or G_PHVUL.006G046400 [PHVUL.006G046400] or G_PHVUL.002G290100 [PHVUL.002G290100] or G_PHVUL.008G259900 [PHVUL.008G259900] or G_PHVUL.001G252200 [PHVUL.001G252200] or G_PHVUL.006G069300 [PHVUL.006G069300] or G_PHVUL.002G101900 [PHVUL.002G101900] or G_PHVUL.006G036200 [PHVUL.006G036200] or G_PHVUL.L003946 [PHVUL.L003946] or G_PHVUL.002G280000 [PHVUL.002G280000] or G_PHVUL.007G091500 [PHVUL.007G091500] or G_PHVUL.002G091800 [PHVUL.002G091800] or G_PHVUL.002G322100 [PHVUL.002G322100].

L-cysteine biosynthesis IX (Trichomonas vaginalis)
- NAD+ + 3-phospho-D-glycerate <=> H+ + NADH + 3-phosphooxypyruvate in the cytosol. 3-Phospho-D-glycerate:NAD+ 2-oxidoreductase (EC 1.1.1.95), encoded by G_PHVUL.008G256300 [PHVUL.008G256300] or G_PHVUL.007G040600 [PHVUL.007G040600].
- L-glutamate + 3-phosphooxypyruvate => 2-oxoglutarate + O-phospho-L-serine in the cytosol. 3-Phosphoserine:2-oxoglutarate aminotransferase (EC 2.6.1.52), encoded by G_PHVUL.003G269100 [PHVUL.003G269100] or G_PHVUL.002G115000 [PHVUL.002G115000].

sucrose degradation II (sucrose synthase)
- beta-D-fructofuranose + UDP-alpha-D-glucose <=> H+ + sucrose + UDP in the cytosol. Sucrose synthase (EC 2.4.1.13), no gene assigned.
- a nucleoside diphosphate-glucose + D-fructofuranose <=> H+ + a nucleoside diphosphate + sucrose in the cytosol. NDP-glucose:D-fructose 2-alpha-D-glucosyltransferase (EC 2.4.1.13), encoded by G_PHVUL.003G127500 [PHVUL.003G127500] or G_PHVUL.009G223800 [PHVUL.009G223800] or G_PHVUL.009G250800 [PHVUL.009G250800] or G_PHVUL.008G241300 [PHVUL.008G241300] or G_PHVUL.004G142800 [PHVUL.004G142800] or G_PHVUL.001G209600 [PHVUL.001G209600] or G_PHVUL.006G087300 [PHVUL.006G087300].

Sphingolipid metabolism
- H2O + a beta-D-glucosyl-N-acylsphingosine => D-glucopyranose + a sphingosine ceramide in the cytosol. D-Glucosyl-N-acylsphingosine glucohydrolase (EC 3.2.1.45), encoded by G_PHVUL.003G075400 [PHVUL.003G075400] or G_PHVUL.007G134300 [PHVUL.007G134300].

glycerol degradation I
- ATP + glycerol => H+ + ADP + sn-glycerol 3-phosphate in the cytosol. ATP:glycerol 3-phosphotransferase (EC 2.7.1.30), encoded by G_PHVUL.010G157400 [PHVUL.010G157400].

pyridine nucleotide cycling (plants)
- H2O + NAD+ => 2 H+ + AMP + beta-nicotinamide D-ribonucleotide in the cytosol. NAD+ phosphohydrolase (EC 3.6.1.22), encoded by G_PHVUL.003G019800 [PHVUL.003G019800] or G_PHVUL.003G223562 [PHVUL.003G223562] or G_PHVUL.003G162700 [PHVUL.003G162700] or G_PHVUL.003G024900 [PHVUL.003G024900] or G_PHVUL.003G057301 [PHVUL.003G057301] or G_PHVUL.003G086900 [PHVUL.003G086900] or G_PHVUL.009G197200 [PHVUL.009G197200] or G_PHVUL.011G206450 [PHVUL.011G206450] or G_PHVUL.008G237200 [PHVUL.008G237200] or G_PHVUL.008G288700 [PHVUL.008G288700] or G_PHVUL.004G085676 [PHVUL.004G085676] or G_PHVUL.004G148500 [PHVUL.004G148500] or G_PHVUL.001G229700 [PHVUL.001G229700] or G_PHVUL.006G178500 [PHVUL.006G178500] or G_PHVUL.006G178600 [PHVUL.006G178600] or G_PHVUL.006G139300 [PHVUL.006G139300] or G_PHVUL.006G057600 [PHVUL.006G057600] or G_PHVUL.002G055900 [PHVUL.002G055900] or G_PHVUL.002G331500 [PHVUL.002G331500] or G_PHVUL.002G320500 [PHVUL.002G320500].

L-lysine degradation V
- an oxidized electron carrier + (R)-2-hydroxyglutarate => 2-oxoglutarate + a reduced two electron carrier in the cytosol. RXN-14932 (EC 1.1.99.39), encoded by G_PHVUL.005G099900 [PHVUL.005G099900] or G_PHVUL.002G112400 [PHVUL.002G112400].
- 2 H2O + NAD+ + 1-piperideine 6-carboxylate <=> H+ + NADH + L-2-aminoadipate in the cytosol. RXN-8162, no gene assigned.

L-asparagine degradation I
- H2O + L-asparagine => ammonium + L-aspartate in the cytosol. L-Asparagine amidohydrolase (EC 3.5.1.1, 3.5.1.38), encoded by G_PHVUL.009G067800 [PHVUL.009G067800] or G_PHVUL.011G160800 [PHVUL.011G160800] or G_PHVUL.001G025000 [PHVUL.001G025000] or G_PHVUL.011G096700 [PHVUL.011G096700].

myo-inositol biosynthesis
- D-glucopyranose 6-phosphate => 1D-myo-inositol 3-monophosphate in the cytosol. 1D-myo-inositol-3-phosphate lyase (isomerizing) (EC 5.5.1.4), encoded by G_PHVUL.001G251000 [PHVUL.001G251000] or G_PHVUL.002G261700 [PHVUL.002G261700].
- H2O + 1D-myo-inositol 3-monophosphate => phosphate + myo-inositol in the cytosol. 1D-myo-Inositol 3-phosphate phosphahydrolase (EC 3.1.3.25), no gene assigned.

glycogen degradation I
- D-glucopyranose + maltotetraose <=> maltotriose + maltose in the cytosol. Amylomaltase (maltotriose) (EC 2.4.1.25), encoded by G_PHVUL.009G139500 [PHVUL.009G139500] or G_PHVUL.001G117700 [PHVUL.001G117700].

anaerobic aromatic compound degradation (Thauera aromatica)
- ATP + CoA + benzoate => AMP + diphosphate + benzoyl-CoA in the cytosol. Benzoate:CoA ligase (AMP-forming) (EC 6.2.1.25), no gene assigned.

S-methyl-5-thio-alpha-D-ribose 1-phosphate degradation I
- 4-(methylsulfanyl)-2-oxobutanoate + L-glutamine <=> L-methionine + 2-oxoglutaramate in the cytosol. RXN-15650 (EC 2.6.1.-), encoded by G_PHVUL.009G122900 [PHVUL.009G122900] or G_PHVUL.009G122800 [PHVUL.009G122800] or G_PHVUL.007G216600 [PHVUL.007G216600].

superpathway of L-serine and glycine biosynthesis I
- H2O + O-phospho-L-serine => phosphate + L-serine in the cytosol. L-O-Phosphoserine phosphohydrolase (EC 3.1.3.3), no gene assigned.

Pyruvate metabolism
- NAD+ + (S)-malate => pyruvate + NADH + CO2 in the cytosol. (S)-Malate:NADP+ oxidoreductase(oxaloacetate-decarboxylating) (EC 1.1.1.39), encoded by G_PHVUL.010G094700 [PHVUL.010G094700] or G_PHVUL.010G041000 [PHVUL.010G041000] or G_PHVUL.008G068700 [PHVUL.008G068700] or G_PHVUL.007G233000 [PHVUL.007G233000].
- NAD+ + (S)-malate => pyruvate + NADH + CO2 in the cytosol. 1.1.1.39-RXN (EC 1.1.1.38), encoded by G_PHVUL.008G068700 [PHVUL.008G068700] or G_PHVUL.010G041000 [PHVUL.010G041000] or G_PHVUL.010G094700 [PHVUL.010G094700].

dimorphecolate biosynthesis
- a glycerolipid + oleoyl-CoA => CoA + a [glycerolipid]-oleate in the cytosol. RXN-9670 (EC 2.3.1.23), no gene assigned.

assimilatory sulfate reduction II
- 8 H+ + sulfite + 6 a reduced ferredoxin [iron-sulfur] cluster => 3 H2O + 6 an oxidized ferredoxin [iron-sulfur] cluster + hydrogen sulfide in the cytosol. SULFITE-REDUCTASE-FERREDOXIN-RXN (EC 1.8.7.1), encoded by G_PHVUL.011G021800 [PHVUL.011G021800].

L-arginine degradation I (arginase pathway)
- H2O + NAD+ + L-glutamate-5-semialdehyde => 2 H+ + L-glutamate + NADH in the cytosol. L-Glutamate 5-semialdehyde:NAD+ oxidoreductase (EC 1.2.1.88), encoded by G_PHVUL.010G015400 [PHVUL.010G015400] or G_PHVUL.003G192100 [PHVUL.003G192100] or G_PHVUL.008G230300 [PHVUL.008G230300] or G_PHVUL.008G115100 [PHVUL.008G115100] or G_PHVUL.001G236900 [PHVUL.001G236900].

pyrimidine ribonucleosides salvage II
- H+ + H2O + cytidine => ammonium + uridine in the cytosol. Cytidine aminohydrolase (EC 3.5.4.5), encoded by G_PHVUL.004G170900 [PHVUL.004G170900] or G_PHVUL.002G304000 [PHVUL.002G304000].

vernolate biosynthesis III
- H2O + linoleoyl-CoA => H+ + CoA + linoleate in the cytosol. Linoleoyl-CoA hydrolase (EC 3.1.2.-), encoded by G_PHVUL.008G050200 [PHVUL.008G050200] or G_PHVUL.008G065700 [PHVUL.008G065700] or G_PHVUL.008G073300 [PHVUL.008G073300] or G_PHVUL.008G263600 [PHVUL.008G263600] or G_PHVUL.009G160000 [PHVUL.009G160000] or G_PHVUL.003G058900 [PHVUL.003G058900] or G_PHVUL.010G148100 [PHVUL.010G148100] or G_PHVUL.010G093700 [PHVUL.010G093700] or G_PHVUL.010G098200 [PHVUL.010G098200].

hypotaurine degradation
- H2O + NAD+ + acetaldehyde => 2 H+ + NADH + acetate in the cytosol. Acetaldehyde:NAD+ oxidoreductase (EC 1.2.1.3), encoded by G_PHVUL.L009143 [PHVUL.L009143] or G_PHVUL.002G275200 [PHVUL.002G275200] or G_PHVUL.001G072600 [PHVUL.001G072600] or G_PHVUL.004G018000 [PHVUL.004G018000] or G_PHVUL.011G059400 [PHVUL.011G059400] or G_PHVUL.009G226700 [PHVUL.009G226700] or G_PHVUL.009G126400 [PHVUL.009G126400] or G_PHVUL.003G258500 [PHVUL.003G258500] or G_PHVUL.003G113500 [PHVUL.003G113500] or G_PHVUL.003G199100 [PHVUL.003G199100] or G_PHVUL.003G052500 [PHVUL.003G052500] or G_PHVUL.002G314000 [PHVUL.002G314000] or G_PHVUL.002G072100 [PHVUL.002G072100] or G_PHVUL.002G314100 [PHVUL.002G314100] or G_PHVUL.004G162300 [PHVUL.004G162300] or G_PHVUL.004G162200 [PHVUL.004G162200].

D-galactose degradation IV
- NADP+ + galactitol <=> H+ + NADPH + Galactose in the cytosol. D-Galactose:NADP+ 1-oxidoreductase (EC 1.1.1.21), encoded by G_PHVUL.010G016600 [PHVUL.010G016600] or G_PHVUL.010G016900 [PHVUL.010G016900] or G_PHVUL.010G017000 [PHVUL.010G017000] or G_PHVUL.010G017400 [PHVUL.010G017400] or G_PHVUL.010G016700 [PHVUL.010G016700] or G_PHVUL.010G017200 [PHVUL.010G017200] or G_PHVUL.010G017300 [PHVUL.010G017300] or G_PHVUL.010G016800 [PHVUL.010G016800] or G_PHVUL.010G017100 [PHVUL.010G017100] or G_PHVUL.011G007600 [PHVUL.011G007600] or G_PHVUL.008G091300 [PHVUL.008G091300].

superpathway of L-cysteine biosynthesis (fungi)
- H2O + L-cystathionine => ammonium + L-cysteine + 2-oxobutanoate in the cytosol. CYSTAGLY-RXN (EC 4.4.1.1), encoded by G_PHVUL.007G204900 [PHVUL.007G204900] or G_PHVUL.007G209500 [PHVUL.007G209500] or G_PHVUL.001G222200 [PHVUL.001G222200].

octanoyl-[acyl-carrier protein] biosynthesis (mitochondria, yeast)
- 3 H+ + 2 NADPH + a malonyl-[acp] + a 3-oxohexanoyl-[acp] => H2O + 2 NADP+ + CO2 + a soluble [acyl-carrier protein] + a 3-oxooctanoyl-[acp] in the cytosol. RXN-14972, no gene assigned.
- 2 H+ + 2 NADPH + a 3-oxooctanoyl-[acp] => H2O + 2 NADP+ + an octanoyl-[acp] in the cytosol. RXN-14973, no gene assigned.

beta-alanine biosynthesis II
- ATP + CoA + propanoate => AMP + diphosphate + propanoyl-CoA in the cytosol. Propanoate:CoA ligase (AMP-forming) (EC 6.2.1.17), encoded by G_PHVUL.009G191300 [PHVUL.009G191300].

superpathway of hexitol degradation (bacteria)
- NAD+ + D-sorbitol 6-phosphate <=> H+ + NADH + keto-D-fructose 6-phosphate in the cytosol. D-glucitol-6-phosphate dehydrogenase (EC 1.1.1.140), encoded by G_PHVUL.004G122700 [PHVUL.004G122700].

L-tryptophan degradation VIII (to tryptophol)
- 2-oxoglutarate + L-tryptophan <=> L-glutamate + (indol-3-yl)pyruvate in the cytosol. L-Tryptophan:2-oxoglutarate aminotransferase (EC 2.6.1.27), encoded by G_PHVUL.003G203500 [PHVUL.003G203500] or G_PHVUL.009G175300 [PHVUL.009G175300] or G_PHVUL.005G173300 [PHVUL.005G173300] or G_PHVUL.002G059200 [PHVUL.002G059200].

trehalose biosynthesis VI
- D-glucopyranose + an NDP-alpha-D-glucose <=> H+ + a nucleoside diphosphate + alpha,alpha-trehalose in the cytosol. ADP-glucose:D-glucose 1-alpha-D-glucosyltransferase (EC 2.4.1.245), encoded by G_PHVUL.009G060600 [PHVUL.009G060600].

mandelate degradation I
- H2O + NAD+ + benzaldehyde <=> 2 H+ + NADH + benzoate in the cytosol. Benzaldehyde:NAD+ oxidoreductase (EC 1.2.1.28), encoded by G_PHVUL.L009143 [PHVUL.L009143] or G_PHVUL.002G275200 [PHVUL.002G275200] or G_PHVUL.001G072600 [PHVUL.001G072600] or G_PHVUL.004G018000 [PHVUL.004G018000] or G_PHVUL.011G059400 [PHVUL.011G059400] or G_PHVUL.009G226700 [PHVUL.009G226700] or G_PHVUL.009G126400 [PHVUL.009G126400] or G_PHVUL.003G258500 [PHVUL.003G258500] or G_PHVUL.003G113500 [PHVUL.003G113500] or G_PHVUL.003G199100 [PHVUL.003G199100] or G_PHVUL.003G052500 [PHVUL.003G052500] or G_PHVUL.002G314000 [PHVUL.002G314000] or G_PHVUL.002G072100 [PHVUL.002G072100] or G_PHVUL.002G314100 [PHVUL.002G314100] or G_PHVUL.004G162300 [PHVUL.004G162300] or G_PHVUL.004G162200 [PHVUL.004G162200].
- H2O + NADP+ + benzaldehyde <=> 2 H+ + NADPH + benzoate in the cytosol. benzaldehyde:NADP+ oxidoreductase (EC 1.2.1.7), encoded by G_PHVUL.002G314000 [PHVUL.002G314000] or G_PHVUL.002G072100 [PHVUL.002G072100] or G_PHVUL.002G314100 [PHVUL.002G314100] or G_PHVUL.004G162300 [PHVUL.004G162300] or G_PHVUL.004G162200 [PHVUL.004G162200].

gluconeogenesis III
- H2O + D-glucopyranose 6-phosphate => phosphate + D-glucopyranose in the cytosol. D-Glucose-6-phosphate phosphohydrolase (EC 3.1.3.58), encoded by G_PHVUL.002G004200 [PHVUL.002G004200] or G_PHVUL.002G004300 [PHVUL.002G004300] or G_PHVUL.001G078300 [PHVUL.001G078300] or G_PHVUL.009G221900 [PHVUL.009G221900] or G_PHVUL.009G169900 [PHVUL.009G169900] or G_PHVUL.003G126200 [PHVUL.003G126200].

lipoate salvage II
- H+ + ATP + (R)-lipoate <=> diphosphate + (lipoyl)adenylate in the cytosol. ATP:lipoate adenylyltransferase, encoded by G_PHVUL.008G037200 [PHVUL.008G037200].

superpathway of L-arginine, putrescine, and 4-aminobutanoate degradation
- H2O + NAD+ + 4-aminobutanal => 2 H+ + NADH + 4-aminobutanoate in the cytosol. 4-aminobutanal:NAD+ 1-oxidoreductase (EC 1.2.1.19), encoded by G_PHVUL.003G196700 [PHVUL.003G196700] or G_PHVUL.009G182300 [PHVUL.009G182300].

glutathione-peroxide redox reactions
- H+ + NADPH + glutathione disulfide => NADP+ + 2 glutathione in the cytosol. glutathione:NADP+ oxidoreductase (EC 1.8.1.7), encoded by G_PHVUL.003G101900 [PHVUL.003G101900] or G_PHVUL.004G084094 [PHVUL.004G084094] or G_PHVUL.007G177200 [PHVUL.007G177200].

sucrose degradation V (sucrose alpha-glucosidase)
- ATP + beta-D-fructofuranose <=> H+ + ADP + beta-D-fructofuranose 1-phosphate in the cytosol. ATP:D-fructose 1-phosphotransferase (EC 2.7.1.3), encoded by G_PHVUL.007G154700 [PHVUL.007G154700] or G_PHVUL.007G154800 [PHVUL.007G154800].

L-phenylalanine biosynthesis II
- H+ + L-arogenate => H2O + CO2 + L-phenylalanine in the cytosol. L-Arogenate hydro-lyase (decarboxylating) (EC 4.2.1.91), encoded by G_PHVUL.003G079600 [PHVUL.003G079600] or G_PHVUL.005G115600 [PHVUL.005G115600] or G_PHVUL.005G127100 [PHVUL.005G127100] or G_PHVUL.011G090400 [PHVUL.011G090400] or G_PHVUL.011G071800 [PHVUL.011G071800] or G_PHVUL.006G149600 [PHVUL.006G149600] or G_PHVUL.006G149500 [PHVUL.006G149500].

volatile benzenoid biosynthesis I (ester formation)
- benzoyl-CoA + benzyl alcohol => CoA + benzylbenzoate in the cytosol. benzoyl-CoA:benzyl alcohol O-benzoyltransferase (EC 2.3.1.196), encoded by G_PHVUL.007G280800 [PHVUL.007G280800] or G_PHVUL.006G098700 [PHVUL.006G098700] or G_PHVUL.006G098300 [PHVUL.006G098300] or G_PHVUL.006G098500 [PHVUL.006G098500] or G_PHVUL.006G098600 [PHVUL.006G098600] or G_PHVUL.006G098800 [PHVUL.006G098800] or G_PHVUL.006G098400 [PHVUL.006G098400] or G_PHVUL.006G098900 [PHVUL.006G098900] or G_PHVUL.002G123400 [PHVUL.002G123400].

glucose and glucose-1-phosphate degradation
- H2O + alpha-D-glucopyranose 1-phosphate => phosphate + D-glucopyranose in the cytosol. D-Glucose-1-phosphate phosphohydrolase (EC 3.1.3.10), encoded by G_PHVUL.002G004200 [PHVUL.002G004200] or G_PHVUL.002G004300 [PHVUL.002G004300] or G_PHVUL.001G078300 [PHVUL.001G078300] or G_PHVUL.009G221900 [PHVUL.009G221900] or G_PHVUL.009G169900 [PHVUL.009G169900] or G_PHVUL.003G126200 [PHVUL.003G126200].

sphingosine and sphingosine-1-phosphate metabolism
- H+ + NADPH + (2E)-hexadecenoyl-CoA => NADP+ + palmitoyl-CoA in the cytosol. trans-Hexadec-2-enoyl-CoA reductase (EC 1.3.1.8), encoded by G_PHVUL.008G208700 [PHVUL.008G208700].

glycine betaine degradation I
- L-serine <=> H2O + 2-aminoprop-2-enoate in the cytosol. L-Serine hydro-lyase (deaminating), encoded by G_PHVUL.002G288200 [PHVUL.002G288200].

pyruvate fermentation to hexanol (engineered)
- (S)-3-hydroxyhexanoyl-CoA <=> H2O + trans-hex-2-enoyl-CoA in the cytosol. (S)-Hydroxyhexanoyl-CoA hydro-lyase (EC 4.2.1.17), encoded by G_PHVUL.003G115100 [PHVUL.003G115100] or G_PHVUL.004G164800 [PHVUL.004G164800] or G_PHVUL.003G096500 [PHVUL.003G096500] or G_PHVUL.003G096400 [PHVUL.003G096400].

glutathione degradation (DUG pathway-yeast)
- H2O + glutathione => L-glutamate + L-cysteinylglycine in the cytosol. glutathione hydralase (periplasmic) (EC 3.4.19.13), encoded by G_PHVUL.004G173700 [PHVUL.004G173700] or G_PHVUL.001G249200 [PHVUL.001G249200].

One carbon pool by folate
- ATP + a (6S)-5-formyltetrahydrofolate => ADP + phosphate + a 5,10-methenyltetrahydrofolate in the cytosol. 5-FORMYL-THF-CYCLO-LIGASE-RXN (EC 6.3.3.2), encoded by G_PHVUL.003G044600 [PHVUL.003G044600] or G_PHVUL.009G183500 [PHVUL.009G183500] or G_PHVUL.005G107300 [PHVUL.005G107300].

UDP-N-acetyl-D-galactosamine biosynthesis II
- N-acetyl-D-glucosamine 6-phosphate => N-acetyl-alpha-D-glucosamine 1-phosphate in the cytosol. N-Acetyl-D-glucosamine 1-phosphate 1,6-phosphomutase (EC 5.4.2.3), encoded by G_PHVUL.002G003600 [PHVUL.002G003600].

Glutathione metabolism
- 2 H2O + ATP + 5-oxo-L-proline => H+ + ADP + phosphate + L-glutamate in the cytosol. 5-OXOPROLINASE-ATP-HYDROLYSING-RXN (EC 3.5.2.9), encoded by G_PHVUL.002G211700 [PHVUL.002G211700].

octane oxidation
- ATP + CoA + octanoate => AMP + diphosphate + octanoyl-CoA in the cytosol. fatty-acid--CoA ligase (octanoate), peroxisomal (EC 6.2.1.3), encoded by G_PHVUL.006G213700 [PHVUL.006G213700] or G_PHVUL.006G122900 [PHVUL.006G122900] or G_PHVUL.003G111400 [PHVUL.003G111400] or G_PHVUL.003G251300 [PHVUL.003G251300].

assimilatory sulfate reduction III
- 2 H+ + AMP + sulfite + an oxidized thioredoxin <=> adenosine 5'-phosphosulfate + a reduced thioredoxin in the cytosol. AMP,sulfite:thioredoxin-disulfide oxidoreductase (adenosine-5'-phosphosulfate-forming) (EC 1.8.4.10), encoded by G_PHVUL.003G079800 [PHVUL.003G079800] or G_PHVUL.006G149200 [PHVUL.006G149200].

L-ascorbate degradation V
- H+ + hydrogen peroxide + L-ascorbate => 2 H2O + L-dehydro-ascorbate in the cytosol. L-Ascorbate:hydrogen-peroxide oxidoreductase (EC 1.11.1.11), encoded by G_PHVUL.009G093000 [PHVUL.009G093000] or G_PHVUL.009G126500 [PHVUL.009G126500] or G_PHVUL.011G071300 [PHVUL.011G071300] or G_PHVUL.011G035000 [PHVUL.011G035000] or G_PHVUL.008G176700 [PHVUL.008G176700] or G_PHVUL.002G107000 [PHVUL.002G107000] or G_PHVUL.002G104700 [PHVUL.002G104700].

sciadonate biosynthesis
- H+ + linoleoyl-CoA + malonyl-CoA => CoA + CO2 + (11Z,14Z)-3-oxoicosadienoyl-CoA in the cytosol. RXN-16094 (EC 2.3.1.199), no gene assigned.

sporopollenin precursors biosynthesis
- H2O + lauroyl-CoA => H+ + CoA + laurate in the cytosol. fatty-acid-CoA thioesterase (dodecanoate) (EC 3.1.2.2), encoded by G_PHVUL.008G050200 [PHVUL.008G050200] or G_PHVUL.008G065700 [PHVUL.008G065700] or G_PHVUL.008G073300 [PHVUL.008G073300] or G_PHVUL.008G263600 [PHVUL.008G263600] or G_PHVUL.009G160000 [PHVUL.009G160000] or G_PHVUL.003G058900 [PHVUL.003G058900] or G_PHVUL.010G148100 [PHVUL.010G148100] or G_PHVUL.010G093700 [PHVUL.010G093700] or G_PHVUL.010G098200 [PHVUL.010G098200].

ammonia assimilation cycle III
- ATP + L-glutamate + ammonium => H+ + ADP + phosphate + L-glutamine in the cytosol. L-Glutamate:ammonia ligase (ADP-forming) (EC 6.3.1.2), encoded by G_PHVUL.008G237400 [PHVUL.008G237400] or G_PHVUL.008G237500 [PHVUL.008G237500] or G_PHVUL.004G148300 [PHVUL.004G148300] or G_PHVUL.007G152500 [PHVUL.007G152500] or G_PHVUL.001G229500 [PHVUL.001G229500] or G_PHVUL.006G155800 [PHVUL.006G155800].

sulfite oxidation IV
- H2O + oxygen + sulfite => hydrogen peroxide + sulfate in the cytosol. Sulfite:oxygen oxidoreductase (EC 1.8.3.1), encoded by G_PHVUL.004G054200 [PHVUL.004G054200].

gamma-linolenate biosynthesis II (animals)
- ATP + CoA + linoleate => AMP + diphosphate + linoleoyl-CoA in the cytosol. RXN-9673 (EC 6.2.1.3), encoded by G_PHVUL.002G297800 [PHVUL.002G297800] or G_PHVUL.002G164000 [PHVUL.002G164000] or G_PHVUL.006G005500 [PHVUL.006G005500] or G_PHVUL.006G057300 [PHVUL.006G057300] or G_PHVUL.006G005400 [PHVUL.006G005400] or G_PHVUL.007G212500 [PHVUL.007G212500] or G_PHVUL.007G054900 [PHVUL.007G054900] or G_PHVUL.008G163100 [PHVUL.008G163100] or G_PHVUL.008G115400 [PHVUL.008G115400] or G_PHVUL.011G049400 [PHVUL.011G049400] or G_PHVUL.011G020200 [PHVUL.011G020200] or G_PHVUL.009G124800 [PHVUL.009G124800] or G_PHVUL.003G010600 [PHVUL.003G010600] or G_PHVUL.003G036600 [PHVUL.003G036600] or G_PHVUL.010G148300 [PHVUL.010G148300].

flavin biosynthesis III (fungi)
- 3 H2O + GTP => 2 H+ + diphosphate + formate + 2,5-diamino-6-(5-phospho-D-ribosylamino)pyrimidin-4(3H)-one in the cytosol. GTP 7,8-8,9-dihydrolase (pyrophosphate-forming) (EC 3.5.4.25), encoded by G_PHVUL.006G204200 [PHVUL.006G204200] or G_PHVUL.002G260600 [PHVUL.002G260600] or G_PHVUL.002G210900 [PHVUL.002G210900] or G_PHVUL.L002143 [PHVUL.L002143].

L-rhamnose degradation II
- H2O + NADP+ + (S)-lactaldehyde <=> 2 H+ + NADPH + (S)-lactate in the cytosol. NADP+ L-lactaldehyde dehydrogenase (EC 1.2.1.-), encoded by G_PHVUL.002G314000 [PHVUL.002G314000] or G_PHVUL.002G072100 [PHVUL.002G072100] or G_PHVUL.002G314100 [PHVUL.002G314100] or G_PHVUL.004G162300 [PHVUL.004G162300] or G_PHVUL.004G162200 [PHVUL.004G162200].

superpathway of testosterone and androsterone degradation
- an oxidized electron carrier + 5alpha-androstane-3,17-dione <=> a reduced two electron carrier + androst-4-ene-3,17-dione in the cytosol. 17beta-hydroxysteroid:NADP+ 17-oxidoreductase (EC 1.3.99.5), encoded by G_PHVUL.002G329000 [PHVUL.002G329000].

D-serine metabolism
- D-serine => H2O + 2-aminoprop-2-enoate in the cytosol. RXN-15581, encoded by G_PHVUL.002G288200 [PHVUL.002G288200].

superpathway of ammonia assimilation (plants)
- 2 H+ + 2-oxoglutarate + L-glutamine + 2 a reduced ferredoxin [iron-sulfur] cluster => 2 L-glutamate + 2 an oxidized ferredoxin [iron-sulfur] cluster in the cytosol. L-glutamate:ferredoxin oxidoreductase (transaminating) (EC 1.4.7.1), encoded by G_PHVUL.001G123900 [PHVUL.001G123900].

superpathway of mycolate biosynthesis
- NAD+ + an arachidoyl-[acp] <=> H+ + NADH + a (2E)-icos-2-enoyl-[acp] in the cytosol. trans-eicos-2-enoyl-[acyl-carrier protein] reductase (NADPH, B-specific) (EC 1.3.1.9), encoded by G_PHVUL.006G205400 [PHVUL.006G205400] or G_PHVUL.008G134300 [PHVUL.008G134300] or G_PHVUL.011G030400 [PHVUL.011G030400].

alliin metabolism
- H2O + 2-aminoprop-2-enoate => pyruvate + ammonium in the cytosol. 2-Aminoacrylate aminohydrolase, no gene assigned.

juvenile hormone III biosynthesis I
- H+ + NADPH + (2E,6E)-farnesal => NADP+ + (2E,6E)-farnesol in the cytosol. 2-trans,6-trans-farnesol:NADP+ 1-oxidoreductase (EC 1.1.1.216), no gene assigned.

pyridoxal 5'-phosphate biosynthesis II
- L-glutamine + aldehydo-D-ribose 5-phosphate + D-glyceraldehyde 3-phosphate => H+ + 3 H2O + phosphate + L-glutamate + pyridoxal 5'-phosphate in the cytosol. D-ribose 5-phosphate,D-glyceraldehyde 3-phosphate pyridoxal 5'-phosphate-lyase (EC 4.3.3.6), encoded by G_PHVUL.006G171100 [PHVUL.006G171100] or G_PHVUL.010G001900 [PHVUL.010G001900].

pentose phosphate pathway (non-oxidative branch)
- D-sedoheptulose 7-phosphate + D-glyceraldehyde 3-phosphate <=> beta-D-fructofuranose 6-phosphate + D-erythrose 4-phosphate in the cytosol. Sedoheptulose-7-phosphate:D-glyceraldehyde-3-phosphate (EC 2.2.1.2), encoded by G_PHVUL.003G218000 [PHVUL.003G218000] or G_PHVUL.008G003600 [PHVUL.008G003600] or G_PHVUL.007G006600 [PHVUL.007G006600] or G_PHVUL.002G281000 [PHVUL.002G281000].

superpathway of guanine and guanosine salvage
- ATP + guanosine => H+ + ADP + GMP in the cytosol. ATP:inosine 5'-phosphotransferase (EC 2.7.1.73), no gene assigned.

Riboflavin metabolism
- H2O + FMN => phosphate + riboflavin in the cytosol. Riboflavin-5-phosphate phosphohydrolase (acid optimum) (EC 3.1.3.102), encoded by G_PHVUL.008G055700 [PHVUL.008G055700].

choline biosynthesis I
- H2O + phosphocholine => phosphate + choline in the cytosol. Phosphocholine phosphohydrolase (EC 3.1.3.75), encoded by G_PHVUL.010G140900 [PHVUL.010G140900] or G_PHVUL.010G141200 [PHVUL.010G141200] or G_PHVUL.010G140800 [PHVUL.010G140800] or G_PHVUL.010G141050 [PHVUL.010G141050] or G_PHVUL.005G160800 [PHVUL.005G160800] or G_PHVUL.005G160900 [PHVUL.005G160900] or G_PHVUL.002G304600 [PHVUL.002G304600].

phytol salvage pathway
- CTP + phytol => H+ + CDP + phytyl monophosphate in the cytosol. CTP:phytol O-phosphotransferase (EC 2.7.1.182), encoded by G_PHVUL.007G144700 [PHVUL.007G144700].

L-arginine biosynthesis II (acetyl cycle)
- L-glutamate + N-acetyl-L-ornithine => L-ornithine + N-acetyl-L-glutamate in the cytosol. N2-Acetyl-L-ornithine:L-glutamate N-acetyltransferase (EC 2.3.1.35), encoded by G_PHVUL.007G158000 [PHVUL.007G158000].

stigma estolide biosynthesis
- H2O + 1-[18-hydroxyoeoyl]-2-[18-hydroxy-lioleoyl]-sn-glycerol 3-phosphate <=> phosphate + 1-[18-hydroxyoeoyl]-2-[18-hydroxy-linoleoyl]-sn-glycerol in the cytosol. RXN-16121 (EC 3.1.3.4), encoded by G_PHVUL.002G033600 [PHVUL.002G033600] or G_PHVUL.006G072700 [PHVUL.006G072700] or G_PHVUL.001G021400 [PHVUL.001G021400] or G_PHVUL.001G171900 [PHVUL.001G171900] or G_PHVUL.001G200400 [PHVUL.001G200400] or G_PHVUL.007G164600 [PHVUL.007G164600] or G_PHVUL.007G032700 [PHVUL.007G032700] or G_PHVUL.007G032600 [PHVUL.007G032600] or G_PHVUL.007G160600 [PHVUL.007G160600] or G_PHVUL.008G008500 [PHVUL.008G008500] or G_PHVUL.011G072400 [PHVUL.011G072400] or G_PHVUL.009G064400 [PHVUL.009G064400] or G_PHVUL.003G218300 [PHVUL.003G218300] or G_PHVUL.003G031400 [PHVUL.003G031400].

L-serine biosynthesis II
- pyruvate + L-serine <=> L-alanine + hydroxypyruvate in the cytosol. L-Serine:pyruvate aminotransferase (EC 2.6.1.51), encoded by G_PHVUL.006G029100 [PHVUL.006G029100].

glycine biosynthesis IV
- L-threonine => glycine + acetaldehyde in the cytosol. L-Threonine acetaldehyde-lyase (EC 4.1.2.48, 4.1.2.5), encoded by G_PHVUL.L002060 [PHVUL.L002060] or G_PHVUL.006G105400 [PHVUL.006G105400].

ascorbate recycling (cytosolic)
- 2 H+ + an oxidized electron carrier + 2 L-ascorbate => a reduced two electron carrier + 2 monodehydroascorbate radical in the cytosol. ascorbate oxidase, no gene assigned.

L-asparagine degradation III (mammalian)
- 2-oxoglutarate + L-aspartate <=> L-glutamate + oxaloacetate in the cytosol. L-Aspartate:2-oxoglutarate aminotransferase (EC 2.6.1.1), encoded by G_PHVUL.010G067200 [PHVUL.010G067200] or G_PHVUL.009G106800 [PHVUL.009G106800] or G_PHVUL.011G127800 [PHVUL.011G127800] or G_PHVUL.004G126400 [PHVUL.004G126400] or G_PHVUL.001G250600 [PHVUL.001G250600] or G_PHVUL.001G250500 [PHVUL.001G250500] or G_PHVUL.001G047001 [PHVUL.001G047001] or G_PHVUL.002G262100 [PHVUL.002G262100].

5-oxo-L-proline metabolism
- gamma-L-glutamyl 5-phosphate => H+ + phosphate + 5-oxo-L-proline in the cytosol. RXN-19022, no gene assigned.

lincomycin A biosynthesis
- keto-D-fructose 6-phosphate <=> beta-D-fructofuranose 6-phosphate in the cytosol. RXN-14812, no gene assigned.

superpathway of L-asparagine biosynthesis
- H2O + ATP + L-aspartate + L-glutamine => H+ + L-glutamate + AMP + diphosphate + L-asparagine in the cytosol. L-aspartate:L-glutamine amido-ligase (AMP-forming) (EC 6.3.5.4), encoded by G_PHVUL.002G101900 [PHVUL.002G101900] or G_PHVUL.006G069300 [PHVUL.006G069300] or G_PHVUL.001G252200 [PHVUL.001G252200] or G_PHVUL.008G259900 [PHVUL.008G259900].

methylgallate degradation
- H+ + oxaloacetate => pyruvate + CO2 in the cytosol. Oxaloacetate carboxy-lyase (EC 4.1.1.112), encoded by G_PHVUL.003G106800 [PHVUL.003G106800] or G_PHVUL.008G054050 [PHVUL.008G054050] or G_PHVUL.006G196200 [PHVUL.006G196200] or G_PHVUL.010G094700 [PHVUL.010G094700] or G_PHVUL.010G041000 [PHVUL.010G041000] or G_PHVUL.008G068700 [PHVUL.008G068700] or G_PHVUL.010G145500 [PHVUL.010G145500] or G_PHVUL.009G111500 [PHVUL.009G111500] or G_PHVUL.005G166400 [PHVUL.005G166400] or G_PHVUL.004G170800 [PHVUL.004G170800] or G_PHVUL.007G140600 [PHVUL.007G140600] or G_PHVUL.002G309600 [PHVUL.002G309600].

L-lysine biosynthesis VI
- 2-oxoglutarate + L,L-diaminopimelate <=> H+ + H2O + L-glutamate + (S)-2,3,4,5-tetrahydrodipicolinate in the cytosol. LL-2,6-diaminoheptanedioate:2-oxoglutarate aminotransferase (EC 2.6.1.83), encoded by G_PHVUL.008G169600 [PHVUL.008G169600] or G_PHVUL.002G217100 [PHVUL.002G217100].

sulfite oxidation II
- H+ + ADP + sulfate <=> phosphate + adenosine 5'-phosphosulfate in the cytosol. ADP:sulfate adenylyltransferase (EC 2.7.7.5), encoded by G_PHVUL.002G062701 [PHVUL.002G062701].

glycogen biosynthesis III (from alpha-maltose 1-phosphate)
- H2O + alpha,alpha-trehalose 6-phosphate => phosphate + alpha,alpha-trehalose in the cytosol. Trehalose-6-phosphate phosphohydrolase (EC 3.1.3.12), encoded by G_PHVUL.010G112900 [PHVUL.010G112900] or G_PHVUL.003G016300 [PHVUL.003G016300] or G_PHVUL.003G150400 [PHVUL.003G150400] or G_PHVUL.003G053000 [PHVUL.003G053000] or G_PHVUL.003G218200 [PHVUL.003G218200] or G_PHVUL.003G198800 [PHVUL.003G198800] or G_PHVUL.009G180300 [PHVUL.009G180300] or G_PHVUL.009G029800 [PHVUL.009G029800] or G_PHVUL.009G054400 [PHVUL.009G054400] or G_PHVUL.005G008300 [PHVUL.005G008300] or G_PHVUL.005G164600 [PHVUL.005G164600] or G_PHVUL.011G006000 [PHVUL.011G006000] or G_PHVUL.008G172400 [PHVUL.008G172400] or G_PHVUL.001G251300 [PHVUL.001G251300] or G_PHVUL.002G254600 [PHVUL.002G254600].

putrescine degradation IV
- H2O + oxygen + putrescine => ammonium + hydrogen peroxide + 4-aminobutanal in the cytosol. Putrescine:oxygen oxidoreductase (deaminating) (EC 1.4.3.10), encoded by G_PHVUL.003G106200 [PHVUL.003G106200] or G_PHVUL.007G056600 [PHVUL.007G056600].

ATP biosynthesis
- ADP [cytosol] + phosphate [cytosol] + 4.66667 H+ [extracellular space] <=> 3.66667 H+ [cytosol] + H2O [cytosol] + ATP [cytosol]. H+-transporting two-sector ATPase, no gene assigned.